# Biosynthesis of secondary metabolites - Mycolicibacterium moriokaense (part 1 of 3)
KEGG pathway mmor01110
Organism: Mycolicibacterium moriokaense (Prokaryotes > Bacteria > Actinomycetota > Mycolicibacterium)
Genes are placed on KEGG's reference pathway by orthology. The organism may not use every step.
Class: Pathway map

Valine/isoleucine biosynthesis, pyruvate => valine / 2-oxobutanoate => isoleucine (module M00019, complete in this genome)
Step 1: Pyruvate <=> (S)-2-Acetolactate. (S)-2-Acetolactate + CO2 <=> 2 Pyruvate (R00226, EC 2.2.1.6). Catalysed by acetolactate synthase I/II/III large subunit: MMOR_15460, ilvB (MMOR_43760), MMOR_53610; acetolactate synthase I/III small subunit: ilvH (MMOR_43750).
Step 2: (S)-2-Acetolactate <=> 3-Hydroxy-3-methyl-2-oxobutanoic acid (R05071, EC 1.1.1.86). Catalysed by ketol-acid reductoisomerase: ilvC (MMOR_43740).
Step 3: 3-Hydroxy-3-methyl-2-oxobutanoic acid <=> (R)-2,3-Dihydroxy-3-methylbutanoate. (R)-2,3-Dihydroxy-3-methylbutanoate + NADP+ <=> 3-Hydroxy-3-methyl-2-oxobutanoic acid + NADPH + H+ (R04440, EC 1.1.1.86). Catalysed by ketol-acid reductoisomerase: ilvC.
- Alternative to steps 2-3: (S)-2-Acetolactate => (R)-2,3-Dihydroxy-3-methylbutanoate. (R)-2,3-Dihydroxy-3-methylbutanoate + NADP+ <=> (S)-2-Acetolactate + NADPH + H+ (R04439, EC 1.1.1.86). Catalysed by ketol-acid reductoisomerase: ilvC.
Step 4: (R)-2,3-Dihydroxy-3-methylbutanoate <=> 3-Methyl-2-oxobutanoic acid. (R)-2,3-Dihydroxy-3-methylbutanoate <=> 3-Methyl-2-oxobutanoic acid + H2O (R04441, EC 4.2.1.9). Catalysed by dihydroxy-acid dehydratase: ilvD (MMOR_02430).
Step 5: 3-Methyl-2-oxobutanoic acid <=> L-Valine. L-Valine + 2-Oxoglutarate <=> 3-Methyl-2-oxobutanoic acid + L-Glutamate (R01214, EC 2.6.1.42). Catalysed by branched-chain amino acid aminotransferase: ilvE_1 (MMOR_30130), ilvE_2 (MMOR_48710).
Step 6: New starting compound: 2-Oxobutanoate <=> (S)-2-Aceto-2-hydroxybutanoate. Pyruvate + 2-Oxobutanoate <=> (S)-2-Aceto-2-hydroxybutanoate + CO2 (R08648, EC 2.2.1.6). Catalysed by acetolactate synthase I/II/III large subunit: MMOR_15460, ilvB, MMOR_53610; acetolactate synthase I/III small subunit: ilvH.
Step 7: (S)-2-Aceto-2-hydroxybutanoate <=> (R)-3-Hydroxy-3-methyl-2-oxopentanoate (R05069, EC 1.1.1.86). Catalysed by ketol-acid reductoisomerase: ilvC.
Step 8: (R)-3-Hydroxy-3-methyl-2-oxopentanoate <=> (R)-2,3-Dihydroxy-3-methylpentanoate. (R)-2,3-Dihydroxy-3-methylpentanoate + NADP+ <=> (R)-3-Hydroxy-3-methyl-2-oxopentanoate + NADPH + H+ (R05068, EC 1.1.1.86). Catalysed by ketol-acid reductoisomerase: ilvC.
Step 9: (R)-2,3-Dihydroxy-3-methylpentanoate <=> (S)-3-Methyl-2-oxopentanoic acid. (R)-2,3-Dihydroxy-3-methylpentanoate <=> (S)-3-Methyl-2-oxopentanoic acid + H2O (R05070, EC 4.2.1.9). Catalysed by dihydroxy-acid dehydratase: ilvD.
Step 10: (S)-3-Methyl-2-oxopentanoic acid <=> L-Isoleucine. L-Isoleucine + 2-Oxoglutarate <=> (S)-3-Methyl-2-oxopentanoic acid + L-Glutamate (R02199, EC 2.6.1.42). Catalysed by branched-chain amino acid aminotransferase: ilvE_1, ilvE_2.

Histidine biosynthesis, PRPP => histidine (module M00026, complete in this genome)
Step 1: 5-Phospho-alpha-D-ribose 1-diphosphate <=> 1-(5-Phospho-D-ribosyl)-ATP. 1-(5-Phospho-D-ribosyl)-ATP + Diphosphate <=> ATP + 5-Phospho-alpha-D-ribose 1-diphosphate (R01071, EC 2.4.2.17). Catalysed by ATP phosphoribosyltransferase: hisG (MMOR_36140).
Step 2: 1-(5-Phospho-D-ribosyl)-ATP <=> Phosphoribosyl-AMP. 1-(5-Phospho-D-ribosyl)-ATP + H2O <=> Phosphoribosyl-AMP + Diphosphate (R04035, EC 3.6.1.31). Catalysed by phosphoribosyl-ATP pyrophosphohydrolase: hisE (MMOR_36150).
Step 3: Phosphoribosyl-AMP <=> 5-(5-Phospho-D-ribosylaminoformimino)-1-(5-phosphoribosyl)-imidazole-4-carboxamide. Phosphoribosyl-AMP + H2O <=> 5-(5-Phospho-D-ribosylaminoformimino)-1-(5-phosphoribosyl)-imidazole-4-carboxamide (R04037, EC 3.5.4.19). Catalysed by phosphoribosyl-AMP cyclohydrolase: hisI (MMOR_36600).
Step 4: 5-(5-Phospho-D-ribosylaminoformimino)-1-(5-phosphoribosyl)-imidazole-4-carboxamide <=> N-(5'-Phospho-D-1'-ribulosylformimino)-5-amino-1-(5''-phospho-D-ribosyl)-4-imidazolecarboxamide (R04640, EC 5.3.1.16). Catalysed by phosphoribosyl isomerase A: priA_1 (MMOR_36630).
Step 5: N-(5'-Phospho-D-1'-ribulosylformimino)-5-amino-1-(5''-phospho-D-ribosyl)-4-imidazolecarboxamide <=> D-erythro-1-(Imidazol-4-yl)glycerol 3-phosphate. N-(5'-Phospho-D-1'-ribulosylformimino)-5-amino-1-(5''-phospho-D-ribosyl)-4-imidazolecarboxamide + L-Glutamine <=> D-erythro-1-(Imidazol-4-yl)glycerol 3-phosphate + 1-(5'-Phosphoribosyl)-5-amino-4-imidazolecarboxamide + L-Glutamate (R04558, EC 4.3.2.10). Catalysed by imidazole glycerol-phosphate synthase subunit HisF: hisF (MMOR_36610); imidazole glycerol-phosphate synthase subunit HisH: hisH (MMOR_36640).
Step 6: D-erythro-1-(Imidazol-4-yl)glycerol 3-phosphate <=> 3-(Imidazol-4-yl)-2-oxopropyl phosphate. D-erythro-1-(Imidazol-4-yl)glycerol 3-phosphate <=> 3-(Imidazol-4-yl)-2-oxopropyl phosphate + H2O (R03457, EC 4.2.1.19). Catalysed by imidazoleglycerol-phosphate dehydratase: hisB (MMOR_36650).
Step 7: 3-(Imidazol-4-yl)-2-oxopropyl phosphate <=> L-Histidinol phosphate. L-Histidinol phosphate + 2-Oxoglutarate <=> 3-(Imidazol-4-yl)-2-oxopropyl phosphate + L-Glutamate (R03243, EC 2.6.1.9). Catalysed by histidinol-phosphate aminotransferase: pat (MMOR_08140), MMOR_29760, hisC (MMOR_36660), MMOR_53580.
Step 8: L-Histidinol phosphate <=> L-Histidinol. L-Histidinol phosphate + H2O <=> L-Histidinol + Orthophosphate (R03013, EC 3.1.3.15). Catalysed by histidinol-phosphatase: MMOR_49230.
Step 9: L-Histidinol <=> L-Histidinal. L-Histidinol + NAD+ <=> L-Histidinal + NADH + H+ (R03012, EC 1.1.1.23). Catalysed by histidinol dehydrogenase: hisD (MMOR_36670).
Step 10: L-Histidinal <=> L-Histidine. L-Histidinal + H2O + NAD+ <=> L-Histidine + NADH + H+ (R01163, EC 1.1.1.23). Catalysed by histidinol dehydrogenase: hisD.

C5 isoprenoid biosynthesis, non-mevalonate pathway (module M00096, complete in this genome)
Step 1: D-Glyceraldehyde 3-phosphate + Pyruvate <=> 1-Deoxy-D-xylulose 5-phosphate. Pyruvate + D-Glyceraldehyde 3-phosphate <=> 1-Deoxy-D-xylulose 5-phosphate + CO2 (R05636, EC 2.2.1.7). Catalysed by 1-deoxy-D-xylulose-5-phosphate synthase: dxs (MMOR_39810).
Step 2: 1-Deoxy-D-xylulose 5-phosphate <=> 2-C-Methyl-D-erythritol 4-phosphate. 2-C-Methyl-D-erythritol 4-phosphate + NADP+ <=> 1-Deoxy-D-xylulose 5-phosphate + NADPH + H+ (R05688, EC 1.1.1.267). Catalysed by 1-deoxy-D-xylulose-5-phosphate reductoisomerase: dxr (MMOR_41560).
Step 3: 2-C-Methyl-D-erythritol 4-phosphate <=> 4-(Cytidine 5'-diphospho)-2-C-methyl-D-erythritol. 2-C-Methyl-D-erythritol 4-phosphate + CTP <=> 4-(Cytidine 5'-diphospho)-2-C-methyl-D-erythritol + Diphosphate (R05633, EC 2.7.7.60). Catalysed by 2-C-methyl-D-erythritol 4-phosphate cytidylyltransferase: MMOR_24360, ispD (MMOR_24370).
Step 4: 4-(Cytidine 5'-diphospho)-2-C-methyl-D-erythritol <=> 2-Phospho-4-(cytidine 5'-diphospho)-2-C-methyl-D-erythritol. 4-(Cytidine 5'-diphospho)-2-C-methyl-D-erythritol + ATP <=> 2-Phospho-4-(cytidine 5'-diphospho)-2-C-methyl-D-erythritol + ADP (R05634, EC 2.7.1.148). Catalysed by 4-diphosphocytidyl-2-C-methyl-D-erythritol kinase: ispE (MMOR_16890).
Step 5: 2-Phospho-4-(cytidine 5'-diphospho)-2-C-methyl-D-erythritol <=> 2-C-Methyl-D-erythritol 2,4-cyclodiphosphate. 2-Phospho-4-(cytidine 5'-diphospho)-2-C-methyl-D-erythritol <=> 2-C-Methyl-D-erythritol 2,4-cyclodiphosphate + CMP (R05637, EC 4.6.1.12). Catalysed by 2-C-methyl-D-erythritol 2,4-cyclodiphosphate synthase: MMOR_11560.
Step 6: 2-C-Methyl-D-erythritol 2,4-cyclodiphosphate <=> 1-Hydroxy-2-methyl-2-butenyl 4-diphosphate. 2-C-Methyl-D-erythritol 2,4-cyclodiphosphate + 2 Reduced ferredoxin <=> 1-Hydroxy-2-methyl-2-butenyl 4-diphosphate + H2O + 2 Oxidized ferredoxin (R08689, EC 1.17.7.1). Catalysed by (E)-4-hydroxy-3-methylbut-2-enyl-diphosphate synthase: ispG (MMOR_41540). Alternatively: 1-Hydroxy-2-methyl-2-butenyl 4-diphosphate + H2O + Oxidized flavodoxin <=> 2-C-Methyl-D-erythritol 2,4-cyclodiphosphate + Reduced flavodoxin (R10859, EC 1.17.7.3). Catalysed by (E)-4-hydroxy-3-methylbut-2-enyl-diphosphate synthase: ispG.
Step 7: 1-Hydroxy-2-methyl-2-butenyl 4-diphosphate <=> Isopentenyl diphosphate. 1-Hydroxy-2-methyl-2-butenyl 4-diphosphate + 2 Reduced ferredoxin + 2 H+ <=> Isopentenyl diphosphate + 2 Oxidized ferredoxin + H2O (R05884, EC 1.17.7.4). Catalysed by 4-hydroxy-3-methylbut-2-en-1-yl diphosphate reductase: ispH (MMOR_18360).
Step 8: Isopentenyl diphosphate <=> Dimethylallyl diphosphate (R01123, EC 5.3.3.2). Catalysed by isopentenyl-diphosphate Delta-isomerase: fni (MMOR_43150).

Siroheme biosynthesis, glutamyl-tRNA => siroheme (module M00846, complete in this genome)
Step 1: L-Glutamyl-tRNA(Glu) <=> (S)-4-Amino-5-oxopentanoate. L-Glutamyl-tRNA(Glu) + NADPH + H+ <=> (S)-4-Amino-5-oxopentanoate + tRNA(Glu) + NADP+ (R04109, EC 1.2.1.70). Catalysed by glutamyl-tRNA reductase: hemA (MMOR_57910).
Step 2: (S)-4-Amino-5-oxopentanoate <=> 5-Aminolevulinate. 5-Aminolevulinate <=> (S)-4-Amino-5-oxopentanoate (R02272, EC 5.4.3.8). Catalysed by glutamate-1-semialdehyde 2,1-aminomutase: MMOR_19980, hemL (MMOR_57740).
Step 3: 5-Aminolevulinate <=> Porphobilinogen. 2 5-Aminolevulinate <=> Porphobilinogen + 2 H2O (R00036, EC 4.2.1.24). Catalysed by porphobilinogen synthase: hemB (MMOR_57880).
Step 4: Porphobilinogen <=> Hydroxymethylbilane. 4 Porphobilinogen + H2O <=> Hydroxymethylbilane + 4 Ammonia (R00084, EC 2.5.1.61). Catalysed by hydroxymethylbilane synthase: hemC (MMOR_57900).
Step 5: Hydroxymethylbilane <=> Uroporphyrinogen III. Hydroxymethylbilane <=> Uroporphyrinogen III + H2O (R03165, EC 4.2.1.75). Catalysed by uroporphyrinogen-III synthase: MMOR_01620; uroporphyrinogen III methyltransferase / synthase: hemD (MMOR_57890).
Step 6: Uroporphyrinogen III <=> Precorrin 2. 2 S-Adenosyl-L-methionine + Uroporphyrinogen III <=> 2 S-Adenosyl-L-homocysteine + Precorrin 2 (R03194, EC 2.1.1.107). Catalysed by uroporphyrin-III C-methyltransferase / precorrin-2 dehydrogenase / sirohydrochlorin ferrochelatase: cobA (MMOR_41210); uroporphyrinogen III methyltransferase / synthase: hemD.
Step 7: Precorrin 2 <=> Sirohydrochlorin. Precorrin 2 + NAD+ <=> Sirohydrochlorin + NADH + H+ (R03947, EC 1.3.1.76). Catalysed by uroporphyrin-III C-methyltransferase / precorrin-2 dehydrogenase / sirohydrochlorin ferrochelatase: cobA.
Step 8: Sirohydrochlorin <=> Siroheme. Siroheme + 2 H+ <=> Fe2+ + Sirohydrochlorin (R02864, EC 4.99.1.4). Catalysed by uroporphyrin-III C-methyltransferase / precorrin-2 dehydrogenase / sirohydrochlorin ferrochelatase: cobA.

Shikimate pathway, phosphoenolpyruvate + erythrose-4P => chorismate (module M00022, complete in this genome)
Step 1: Phosphoenolpyruvate + D-Erythrose 4-phosphate <=> 2-Dehydro-3-deoxy-D-arabino-heptonate 7-phosphate. Phosphoenolpyruvate + D-Erythrose 4-phosphate + H2O <=> 2-Dehydro-3-deoxy-D-arabino-heptonate 7-phosphate + Orthophosphate (R01826, EC 2.5.1.54). Catalysed by 3-deoxy-7-phosphoheptulonate synthase: aroG (MMOR_30460).
Step 2: 2-Dehydro-3-deoxy-D-arabino-heptonate 7-phosphate <=> 3-Dehydroquinate. 2-Dehydro-3-deoxy-D-arabino-heptonate 7-phosphate <=> 3-Dehydroquinate + Orthophosphate (R03083, EC 4.2.3.4). Catalysed by 3-dehydroquinate synthase: aroB (MMOR_38360).
Step 3: 3-Dehydroquinate <=> 3-Dehydroshikimate. 3-Dehydroquinate <=> 3-Dehydroshikimate + H2O (R03084, EC 4.2.1.10). Catalysed by 3-dehydroquinate dehydratase II: aroQ (MMOR_38350).
Step 4: 3-Dehydroshikimate <=> Shikimate. Shikimate + NADP+ <=> 3-Dehydroshikimate + NADPH + H+ (R02413, EC 1.1.1.25). Catalysed by shikimate dehydrogenase: MMOR_16670.
Step 5: Shikimate <=> Shikimate 3-phosphate. ATP + Shikimate <=> ADP + Shikimate 3-phosphate (R02412, EC 2.7.1.71). Catalysed by shikimate kinase: MMOR_38370.
Step 6: Shikimate 3-phosphate <=> 5-O-(1-Carboxyvinyl)-3-phosphoshikimate. Phosphoenolpyruvate + Shikimate 3-phosphate <=> Orthophosphate + 5-O-(1-Carboxyvinyl)-3-phosphoshikimate (R03460, EC 2.5.1.19). Catalysed by 3-phosphoshikimate 1-carboxyvinyltransferase: aroA (MMOR_50810).
Step 7: 5-O-(1-Carboxyvinyl)-3-phosphoshikimate <=> Chorismate. 5-O-(1-Carboxyvinyl)-3-phosphoshikimate <=> Chorismate + Orthophosphate (R01714, EC 4.2.3.5). Catalysed by chorismate synthase: aroC (MMOR_38380).

Glyoxylate cycle (module M00012, complete in this genome)
Step 1: Acetyl-CoA + Oxaloacetate <=> Citrate. Citrate + CoA <=> Acetyl-CoA + H2O + Oxaloacetate (R00351, EC 2.3.3.1). Catalysed by citrate synthase: citA (MMOR_14770), gltA (MMOR_14810).
Step 2: Citrate <=> cis-Aconitate. Citrate <=> cis-Aconitate + H2O (R01325, EC 4.2.1.3). Catalysed by aconitate hydratase A / 2-methylisocitrate dehydratase: acnA (MMOR_37310).
Step 3: cis-Aconitate <=> Isocitrate. Isocitrate <=> cis-Aconitate + H2O (R01900, EC 4.2.1.3). Catalysed by aconitate hydratase A / 2-methylisocitrate dehydratase: acnA.
Step 4: Isocitrate <=> Glyoxylate. Isocitrate <=> Succinate + Glyoxylate (R00479, EC 4.1.3.1). Catalysed by isocitrate/methylisocitrate lyase: aceA_1 (MMOR_34480), aceA_2 (MMOR_58650).
Step 5: Acetyl-CoA + Glyoxylate <=> (S)-Malate. (S)-Malate + CoA <=> Acetyl-CoA + H2O + Glyoxylate (R00472, EC 2.3.3.9). Catalysed by malate synthase: glcB (MMOR_33020).
Step 6: (S)-Malate <=> Oxaloacetate. (S)-Malate + NAD+ <=> Oxaloacetate + NADH + H+ (R00342, EC 1.1.1.37). Catalysed by malate dehydrogenase: mdh (MMOR_21140).

Threonine biosynthesis, aspartate => homoserine => threonine (module M00018, complete in this genome)
Step 1: L-Aspartate <=> 4-Phospho-L-aspartate. ATP + L-Aspartate <=> ADP + 4-Phospho-L-aspartate (R00480, EC 2.7.2.4). Catalysed by aspartate kinase: ask (MMOR_09150).
Step 2: 4-Phospho-L-aspartate <=> L-Aspartate 4-semialdehyde. L-Aspartate 4-semialdehyde + Orthophosphate + NADP+ <=> 4-Phospho-L-aspartate + NADPH + H+ (R02291, EC 1.2.1.11). Catalysed by aspartate-semialdehyde dehydrogenase: asd (MMOR_09160).
Step 3: L-Aspartate 4-semialdehyde <=> L-Homoserine. L-Homoserine + NAD+ <=> L-Aspartate 4-semialdehyde + NADH + H+ (R01773, EC 1.1.1.3). Catalysed by homoserine dehydrogenase: MMOR_22080. Alternatively: L-Homoserine + NADP+ <=> L-Aspartate 4-semialdehyde + NADPH + H+ (R01775, EC 1.1.1.3). Catalysed by homoserine dehydrogenase: MMOR_22080.
Step 4: L-Homoserine <=> O-Phospho-L-homoserine. ATP + L-Homoserine <=> ADP + O-Phospho-L-homoserine (R01771, EC 2.7.1.39). Catalysed by homoserine kinase: thrB (MMOR_22110).
Step 5: O-Phospho-L-homoserine <=> L-Threonine. O-Phospho-L-homoserine + H2O <=> L-Threonine + Orthophosphate (R01466, EC 4.2.3.1). Catalysed by threonine synthase: thrC (MMOR_22090).

Ornithine-ammonia cycle (module M00978, complete in this genome)
Step 1: Ammonia <=> L-Glutamine. ATP + L-Glutamate + Ammonia <=> ADP + Orthophosphate + L-Glutamine (R00253, EC 6.3.1.2). Catalysed by glutamine synthetase: glnT (MMOR_09130), glnN (MMOR_25700), MMOR_27340, glnA_1 (MMOR_29950), glnA_2 (MMOR_30000), glnA_3 (MMOR_33660), MMOR_41390.
Step 2: L-Glutamine <=> Carbamoyl phosphate. 2 ATP + L-Glutamine + HCO3- + H2O <=> 2 ADP + Orthophosphate + L-Glutamate + Carbamoyl phosphate (R00575, EC 6.3.5.5). Catalysed by carbamoyl-phosphate synthase large subunit: carB (MMOR_38160); carbamoyl-phosphate synthase small subunit: carA (MMOR_38170).
Step 3: Carbamoyl phosphate <=> L-Citrulline. Carbamoyl phosphate + L-Ornithine <=> Orthophosphate + L-Citrulline (R01398, EC 2.1.3.3). Catalysed by ornithine carbamoyltransferase: argF (MMOR_31630).
Step 4: L-Citrulline <=> N-(L-Arginino)succinate. ATP + L-Citrulline + L-Aspartate <=> AMP + Diphosphate + N-(L-Arginino)succinate (R01954, EC 6.3.4.5). Catalysed by argininosuccinate synthase: argG (MMOR_31650).
Step 5: N-(L-Arginino)succinate <=> L-Arginine. N-(L-Arginino)succinate <=> Fumarate + L-Arginine (R01086, EC 4.3.2.1). Catalysed by argininosuccinate lyase: argH (MMOR_31660).
Step 6: L-Arginine <=> CO2 + Ammonia. L-Arginine + 2 H2O <=> L-Ornithine + CO2 + 2 Ammonia (R13308, EC 3.5.3.27). Catalysed by arginine dihydrolase: MMOR_54250.

Pantothenate biosynthesis, valine/L-aspartate => pantothenate (module M00119, complete in this genome)
Step 1: L-Valine <=> 3-Methyl-2-oxobutanoic acid. Reaction R01214 (ilvE_1, ilvE_2), as in step 5 of module M00019.
Step 2: 3-Methyl-2-oxobutanoic acid <=> 2-Dehydropantoate. 5,10-Methylenetetrahydrofolate + 3-Methyl-2-oxobutanoic acid + H2O <=> Tetrahydrofolate + 2-Dehydropantoate (R01226, EC 2.1.2.11). Catalysed by 3-methyl-2-oxobutanoate hydroxymethyltransferase: panB (MMOR_29910).
Step 3: 2-Dehydropantoate <=> (R)-Pantoate. (R)-Pantoate + NADP+ <=> 2-Dehydropantoate + NADPH + H+ (R02472, EC 1.1.1.169). Catalysed by 2-dehydropantoate 2-reductase: MMOR_38750.
Step 4: New starting compound: L-Aspartate <=> beta-Alanine. L-Aspartate <=> beta-Alanine + CO2 (R00489, EC 4.1.1.11, 4.1.1.15). Catalysed by aspartate 1-decarboxylase: panD (MMOR_11330); glutamate decarboxylase: MMOR_53070.
Step 5: (R)-Pantoate + beta-Alanine <=> Pantothenate. ATP + (R)-Pantoate + beta-Alanine <=> AMP + Diphosphate + Pantothenate (R02473, EC 6.3.2.1). Catalysed by pantoate--beta-alanine ligase: panC (MMOR_11320).

Leucine biosynthesis, 2-oxoisovalerate => 2-oxoisocaproate (module M00432, complete in this genome)
Step 1: 3-Methyl-2-oxobutanoic acid + Acetyl-CoA <=> alpha-Isopropylmalate. alpha-Isopropylmalate + CoA <=> Acetyl-CoA + 3-Methyl-2-oxobutanoic acid + H2O (R01213, EC 2.3.3.13). Catalysed by 2-isopropylmalate synthase: leuA (MMOR_09020).
Step 2: alpha-Isopropylmalate <=> (2R,3S)-3-Isopropylmalate. alpha-Isopropylmalate <=> 2-Isopropylmaleate + H2O (R03968, EC 4.2.1.33). Catalysed by 3-isopropylmalate/(R)-2-methylmalate dehydratase large subunit: leuC (MMOR_43510); 3-isopropylmalate/(R)-2-methylmalate dehydratase small subunit: leuD (MMOR_43500). Then: (2R,3S)-3-Isopropylmalate <=> 2-Isopropylmaleate + H2O (R04001, EC 4.2.1.33). Catalysed by 3-isopropylmalate/(R)-2-methylmalate dehydratase large subunit: leuC; 3-isopropylmalate/(R)-2-methylmalate dehydratase small subunit: leuD.
Step 3: (2R,3S)-3-Isopropylmalate => 4-Methyl-2-oxopentanoate. (2R,3S)-3-Isopropylmalate + NAD+ <=> (2S)-2-Isopropyl-3-oxosuccinate + NADH + H+ (R04426, EC 1.1.1.85). Catalysed by 3-isopropylmalate dehydrogenase: leuB (MMOR_43680). Then: 4-Methyl-2-oxopentanoate + CO2 <=> (2S)-2-Isopropyl-3-oxosuccinate (R01652). Non-enzymatic.

dTDP-L-Rha biosynthesis, Glc-1P => dTDP-L-Rha (module M00793, complete in this genome)
Step 1: D-Glucose 1-phosphate <=> dTDP-glucose. dTTP + D-Glucose 1-phosphate <=> Diphosphate + dTDP-glucose (R02328, EC 2.7.7.24). Catalysed by glucose-1-phosphate thymidylyltransferase: rmlA (MMOR_60790).
Step 2: dTDP-glucose <=> dTDP-4-oxo-6-deoxy-D-glucose. dTDP-glucose <=> dTDP-4-oxo-6-deoxy-D-glucose + H2O (R06513, EC 4.2.1.46). Catalysed by dTDP-glucose 4,6-dehydratase: rmlB (MMOR_53450).
Step 3: dTDP-4-oxo-6-deoxy-D-glucose <=> dTDP-4-dehydro-beta-L-rhamnose (R06514, EC 5.1.3.13). Catalysed by dTDP-4-dehydrorhamnose 3,5-epimerase: rmlC (MMOR_53460).
Step 4: dTDP-4-dehydro-beta-L-rhamnose <=> dTDP-L-rhamnose. dTDP-L-rhamnose + NADP+ <=> dTDP-4-dehydro-beta-L-rhamnose + NADPH + H+ (R02777, EC 1.1.1.133). Catalysed by dTDP-4-dehydrorhamnose reductase: rmlD (MMOR_51260).

C10-C20 isoprenoid biosynthesis, bacteria (module M00364, complete in this genome)
Step 1: Dimethylallyl diphosphate + Isopentenyl diphosphate <=> Geranyl diphosphate. Dimethylallyl diphosphate + Isopentenyl diphosphate <=> Diphosphate + Geranyl diphosphate (R01658, EC 2.5.1.1). Catalysed by geranylgeranyl diphosphate synthase, type I: MMOR_30500.
Step 2: Geranyl diphosphate + Isopentenyl diphosphate <=> trans,trans-Farnesyl diphosphate. Geranyl diphosphate + Isopentenyl diphosphate <=> Diphosphate + trans,trans-Farnesyl diphosphate (R02003, EC 2.5.1.10). Catalysed by geranylgeranyl diphosphate synthase, type I: MMOR_30500.
Step 3: trans,trans-Farnesyl diphosphate + Isopentenyl diphosphate <=> Geranylgeranyl diphosphate. trans,trans-Farnesyl diphosphate + Isopentenyl diphosphate <=> Diphosphate + Geranylgeranyl diphosphate (R02061, EC 2.5.1.29). Catalysed by geranylgeranyl diphosphate synthase, type I: MMOR_30500.

Ergothioneine biosynthesis, bacteria, histidine => ergothioneine (module M01062, complete in this genome)
Step 1: L-Glutamate + L-Cysteine => gamma-L-Glutamyl-L-cysteine. ATP + L-Glutamate + L-Cysteine <=> ADP + Orthophosphate + gamma-L-Glutamyl-L-cysteine (R00894, EC 6.3.2.2). Catalysed by glutamate---cysteine ligase: egtA (MMOR_09280).
Step 2: New starting compound: L-Histidine => Hercynine. L-Histidine + 3 S-Adenosyl-L-methionine + H+ <=> Hercynine + 3 S-Adenosyl-L-homocysteine (R01169, EC 2.1.1.44). Catalysed by L-histidine Nalpha-methyltransferase: egtD (MMOR_09310).
Step 3: gamma-L-Glutamyl-L-cysteine + Hercynine => gamma-L-Glutamyl-S-(hercyn-2-yl)-L-cysteine S-oxide. Hercynine + gamma-L-Glutamyl-L-cysteine + Oxygen <=> gamma-L-Glutamyl-S-(hercyn-2-yl)-L-cysteine S-oxide + H2O (R11013, EC 1.14.99.50). Catalysed by gamma-glutamyl hercynylcysteine S-oxide synthase: egtB (MMOR_09290).
Step 4: gamma-L-Glutamyl-S-(hercyn-2-yl)-L-cysteine S-oxide => S-(Hercyn-2-yl)-L-cysteine S-oxide. gamma-L-Glutamyl-S-(hercyn-2-yl)-L-cysteine S-oxide + H2O <=> S-(Hercyn-2-yl)-L-cysteine S-oxide + L-Glutamate (R11021, EC 3.5.1.118). Catalysed by gamma-glutamyl hercynylcysteine S-oxide hydrolase: egtC (MMOR_09300).
Step 5: S-(Hercyn-2-yl)-L-cysteine S-oxide => Ergothioneine. S-(Hercyn-2-yl)-L-cysteine S-oxide + Reduced acceptor <=> Ergothioneine + Pyruvate + Ammonia + Acceptor (R11023, EC 4.4.1.36). Catalysed by hercynylcysteine S-oxide lyase: egtE (MMOR_09320).

Heme biosynthesis, plants and bacteria, glutamate => heme (module M00121, partly present)
Step 1: L-Glutamate <=> L-Glutamyl-tRNA(Glu). tRNA(Glu) + L-Glutamate + ATP <=> L-Glutamyl-tRNA(Glu) + Diphosphate + AMP (R05578, EC 6.1.1.17). Catalysed by glutamyl-tRNA synthetase: gltX_1 (MMOR_08540), gltX_2 (MMOR_43640).
Step 2: L-Glutamyl-tRNA(Glu) <=> (S)-4-Amino-5-oxopentanoate. Reaction R04109 (hemA), as in step 1 of module M00846.
Step 3: (S)-4-Amino-5-oxopentanoate <=> 5-Aminolevulinate. Reaction R02272 (MMOR_19980, hemL), as in step 2 of module M00846.
Step 4: 5-Aminolevulinate <=> Porphobilinogen. Reaction R00036 (hemB), as in step 3 of module M00846.
Step 5: Porphobilinogen <=> Hydroxymethylbilane. Reaction R00084 (hemC), as in step 4 of module M00846.
Step 6: Hydroxymethylbilane <=> Uroporphyrinogen III. Reaction R03165 (MMOR_01620, hemD), as in step 5 of module M00846.
Step 7: Uroporphyrinogen III <=> Coproporphyrinogen III. Uroporphyrinogen III <=> Coproporphyrinogen III + 4 CO2 (R03197, EC 4.1.1.37). Catalysed by uroporphyrinogen decarboxylase: hemE (MMOR_39770).
Step 8: Coproporphyrinogen III <=> Protoporphyrinogen IX. Reaction R03220 or R06895. No gene is listed for this step.
Step 9: Protoporphyrinogen IX <=> Protoporphyrin. Protoporphyrinogen IX + 3 Oxygen <=> Protoporphyrin + 3 Hydrogen peroxide (R03222, EC 1.3.3.4). Catalysed by protoporphyrinogen/coproporphyrinogen III oxidase: hemG_1 (MMOR_05700), hemG_2 (MMOR_09930), MMOR_10430, hemG_3 (MMOR_39760).
Step 10: Protoporphyrin <=> Heme. Protoporphyrin + Fe2+ <=> Heme + 2 H+ (R00310, EC 4.98.1.1). Catalysed by protoporphyrin/coproporphyrin ferrochelatase: hemH (MMOR_37210).

Riboflavin biosynthesis, plants and bacteria, GTP => riboflavin/FMN/FAD (module M00125, partly present)
Step 1: GTP <=> 2,5-Diamino-6-(5-phospho-D-ribosylamino)pyrimidin-4(3H)-one. GTP + 4 H2O <=> Formate + 2,5-Diamino-6-(5-phospho-D-ribosylamino)pyrimidin-4(3H)-one + 2 Orthophosphate (R00425, EC 3.5.4.25). Catalysed by 3,4-dihydroxy 2-butanone 4-phosphate synthase / GTP cyclohydrolase II: ribA1 (MMOR_25950), ribAB (MMOR_37900).
Step 2: 2,5-Diamino-6-(5-phospho-D-ribosylamino)pyrimidin-4(3H)-one <=> 5-Amino-6-(5'-phosphoribosylamino)uracil. 2,5-Diamino-6-(5-phospho-D-ribosylamino)pyrimidin-4(3H)-one + H2O <=> 5-Amino-6-(5'-phosphoribosylamino)uracil + Ammonia (R03459, EC 3.5.4.26). Catalysed by diaminohydroxyphosphoribosylaminopyrimidine deaminase / 5-amino-6-(5-phosphoribosylamino)uracil reductase: ribD (MMOR_37980).
Step 3: 5-Amino-6-(5'-phosphoribosylamino)uracil <=> 5-Amino-6-(5'-phospho-D-ribitylamino)uracil. 5-Amino-6-(5'-phospho-D-ribitylamino)uracil + NADP+ <=> 5-Amino-6-(5'-phosphoribosylamino)uracil + NADPH + H+ (R03458, EC 1.1.1.193). Catalysed by diaminohydroxyphosphoribosylaminopyrimidine deaminase / 5-amino-6-(5-phosphoribosylamino)uracil reductase: ribD.
Step 4: 5-Amino-6-(5'-phospho-D-ribitylamino)uracil <=> 5-Amino-6-(1-D-ribitylamino)uracil. Reaction R07280. No gene is listed for this step.
Step 5: New starting compound: D-Ribulose 5-phosphate <=> L-3,4-Dihydroxybutan-2-one 4-phosphate. D-Ribulose 5-phosphate <=> L-3,4-Dihydroxybutan-2-one 4-phosphate + Formate (R07281, EC 4.1.99.12). Catalysed by 3,4-dihydroxy 2-butanone 4-phosphate synthase / GTP cyclohydrolase II: ribA1, ribAB.
Step 6: 5-Amino-6-(1-D-ribitylamino)uracil + L-3,4-Dihydroxybutan-2-one 4-phosphate <=> 6,7-Dimethyl-8-(D-ribityl)lumazine. 5-Amino-6-(1-D-ribitylamino)uracil + L-3,4-Dihydroxybutan-2-one 4-phosphate <=> 6,7-Dimethyl-8-(D-ribityl)lumazine + 2 H2O + Orthophosphate (R04457, EC 2.5.1.78). Catalysed by 6,7-dimethyl-8-ribityllumazine synthase: ribH (MMOR_37890).
Step 7: 6,7-Dimethyl-8-(D-ribityl)lumazine <=> Riboflavin. 2 6,7-Dimethyl-8-(D-ribityl)lumazine <=> Riboflavin + 5-Amino-6-(1-D-ribitylamino)uracil (R00066, EC 2.5.1.9). Catalysed by riboflavin synthase: ribE (MMOR_37910).
Step 8: Riboflavin <=> FMN. ATP + Riboflavin <=> ADP + FMN (R00549, EC 2.7.1.26). Catalysed by riboflavin kinase / FMN adenylyltransferase: ribF (MMOR_40940).
Step 9: FMN <=> FAD. ATP + FMN <=> Diphosphate + FAD (R00161, EC 2.7.7.2). Catalysed by riboflavin kinase / FMN adenylyltransferase: ribF.

Menaquinone biosynthesis, chorismate (+ polyprenyl-PP) => menaquinol (module M00116, partly present)
Step 1: Chorismate <=> Isochorismate (R01717, EC 5.4.4.2). Catalysed by isochorismate synthase: entC (MMOR_50610).
Step 2: Isochorismate <=> 2-Succinyl-5-enolpyruvyl-6-hydroxy-3-cyclohexene-1-carboxylate. Isochorismate + 2-Oxoglutarate <=> 2-Succinyl-5-enolpyruvyl-6-hydroxy-3-cyclohexene-1-carboxylate + CO2 (R08165, EC 2.2.1.9). Catalysed by 2-succinyl-5-enolpyruvyl-6-hydroxy-3-cyclohexene-1-carboxylate synthase: menD (MMOR_56990).
Step 3: 2-Succinyl-5-enolpyruvyl-6-hydroxy-3-cyclohexene-1-carboxylate <=> (1R,6R)-6-Hydroxy-2-succinylcyclohexa-2,4-diene-1-carboxylate. Reaction R08166. No gene is listed for this step.
Step 4: (1R,6R)-6-Hydroxy-2-succinylcyclohexa-2,4-diene-1-carboxylate <=> 2-Succinylbenzoate. 2-Succinylbenzoate + H2O <=> (1R,6R)-6-Hydroxy-2-succinylcyclohexa-2,4-diene-1-carboxylate (R04031, EC 4.2.1.113). Catalysed by o-succinylbenzoate synthase: menC (MMOR_57060).
Step 5: 2-Succinylbenzoate <=> 2-Succinylbenzoyl-CoA. ATP + 2-Succinylbenzoate + CoA <=> AMP + Diphosphate + 2-Succinylbenzoyl-CoA (R04030, EC 6.2.1.26). Catalysed by o-succinylbenzoate---CoA ligase: MMOR_57320.
Step 6: 2-Succinylbenzoyl-CoA <=> 1,4-Dihydroxy-2-naphthoyl-CoA. 2-Succinylbenzoyl-CoA <=> 1,4-Dihydroxy-2-naphthoyl-CoA + H2O (R07263, EC 4.1.3.36). Catalysed by naphthoate synthase: menB (MMOR_57240).
Step 7: 1,4-Dihydroxy-2-naphthoyl-CoA <=> 1,4-Dihydroxy-2-naphthoate. 1,4-Dihydroxy-2-naphthoyl-CoA + H2O <=> 1,4-Dihydroxy-2-naphthoate + CoA (R07262, EC 3.1.2.28). Catalysed by 1,4-dihydroxy-2-naphthoyl-CoA hydrolase: MMOR_33110.
Step 8: 1,4-Dihydroxy-2-naphthoate + all-trans-Polyprenyl diphosphate <=> Demethylmenaquinol. all-trans-Polyprenyl diphosphate + 1,4-Dihydroxy-2-naphthoate <=> Demethylmenaquinol + Diphosphate + CO2 (R10757, EC 2.5.1.74). Catalysed by 1,4-dihydroxy-2-naphthoate polyprenyltransferase: menA (MMOR_57570).
Step 9: Demethylmenaquinol <=> Menaquinol. Demethylmenaquinol + S-Adenosyl-L-methionine <=> Menaquinol + S-Adenosyl-L-homocysteine (R09736, EC 2.1.1.163). Catalysed by demethylmenaquinone methyltransferase / 2-methoxy-6-polyprenyl-1,4-benzoquinol methylase: menG (MMOR_56940).

Lysine biosynthesis, DAP aminotransferase pathway, aspartate => lysine (module M00527, partly present)
Step 1: L-Aspartate <=> 4-Phospho-L-aspartate. Reaction R00480 (ask), as in step 1 of module M00018.
Step 2: 4-Phospho-L-aspartate <=> L-Aspartate 4-semialdehyde. Reaction R02291 (asd), as in step 2 of module M00018.
Step 3: L-Aspartate 4-semialdehyde <=> (2S,4S)-4-Hydroxy-2,3,4,5-tetrahydrodipicolinate. L-Aspartate 4-semialdehyde + Pyruvate <=> (2S,4S)-4-Hydroxy-2,3,4,5-tetrahydrodipicolinate + H2O (R10147, EC 4.3.3.7). Catalysed by 4-hydroxy-tetrahydrodipicolinate synthase: dapA (MMOR_40710), MMOR_45010.
Step 4: (2S,4S)-4-Hydroxy-2,3,4,5-tetrahydrodipicolinate <=> 2,3,4,5-Tetrahydrodipicolinate. 2,3,4,5-Tetrahydrodipicolinate + NAD+ + H2O <=> (2S,4S)-4-Hydroxy-2,3,4,5-tetrahydrodipicolinate + NADH + H+ (R04198, EC 1.17.1.8). Catalysed by 4-hydroxy-tetrahydrodipicolinate reductase: dapB_6 (MMOR_40840), dapB_7 (MMOR_45290). Alternatively: 2,3,4,5-Tetrahydrodipicolinate + NADP+ + H2O <=> (2S,4S)-4-Hydroxy-2,3,4,5-tetrahydrodipicolinate + NADPH + H+ (R04199, EC 1.17.1.8). Catalysed by 4-hydroxy-tetrahydrodipicolinate reductase: dapB_6, dapB_7.
Step 5: 2,3,4,5-Tetrahydrodipicolinate <=> LL-2,6-Diaminoheptanedioate. Reaction R07613. No gene is listed for this step.
Step 6: LL-2,6-Diaminoheptanedioate <=> meso-2,6-Diaminoheptanedioate (R02735, EC 5.1.1.7). Catalysed by diaminopimelate epimerase: dapF (MMOR_40270).
Step 7: meso-2,6-Diaminoheptanedioate <=> L-Lysine. meso-2,6-Diaminoheptanedioate <=> L-Lysine + CO2 (R00451, EC 4.1.1.20). Catalysed by diaminopimelate decarboxylase: MMOR_17320, lysA_1 (MMOR_22070), lysA_2 (MMOR_32660).

Tryptophan biosynthesis, chorismate => tryptophan (module M00023, partly present)
Step 1: Chorismate <=> Anthranilate. Chorismate + Ammonia <=> Anthranilate + Pyruvate + H2O (R00985, EC 4.1.3.27). Catalysed by anthranilate synthase component I: trpE (MMOR_36540). Alternatively: Chorismate + L-Glutamine <=> Anthranilate + Pyruvate + L-Glutamate (R00986, EC 4.1.3.27). Catalysed by anthranilate synthase component I: trpE.
Step 2: Anthranilate <=> N-(5-Phospho-D-ribosyl)anthranilate. Reaction R01073. No gene is listed for this step.
Step 3: N-(5-Phospho-D-ribosyl)anthranilate <=> 1-(2-Carboxyphenylamino)-1-deoxy-D-ribulose 5-phosphate (R03509, EC 5.3.1.24). Catalysed by phosphoribosyl isomerase A: priA_1.
Step 4: 1-(2-Carboxyphenylamino)-1-deoxy-D-ribulose 5-phosphate <=> Indoleglycerol phosphate. 1-(2-Carboxyphenylamino)-1-deoxy-D-ribulose 5-phosphate <=> Indoleglycerol phosphate + CO2 + H2O (R03508, EC 4.1.1.48). Catalysed by indole-3-glycerol phosphate synthase: trpC (MMOR_36520).
Step 5: Indoleglycerol phosphate <=> L-Tryptophan. L-Serine + Indoleglycerol phosphate <=> L-Tryptophan + D-Glyceraldehyde 3-phosphate + H2O (R02722, EC 4.2.1.20). Catalysed by tryptophan synthase alpha chain: trpA (MMOR_36500); tryptophan synthase beta chain: trpB (MMOR_36510).

Trehalose biosynthesis, D-glucose-1P => trehalose (module M00565, partly present)
Step 1: D-Glucose 1-phosphate <=> ADP-glucose. ATP + D-Glucose 1-phosphate <=> Diphosphate + ADP-glucose (R00948, EC 2.7.7.27). Catalysed by glucose-1-phosphate adenylyltransferase: glgC (MMOR_20860).
Step 2: ADP-glucose <=> Amylose. Reaction R02421. No gene is listed for this step.
Step 3: Amylose <=> Starch (R02110, EC 2.4.1.18). Catalysed by 1,4-alpha-glucan branching enzyme: glgB (MMOR_22420); 1,4-alpha-glucan branching enzyme: MMOR_44020.
Step 4: Starch <=> Maltodextrin. Starch + n H2O <=> (n+1) Maltodextrin (R11261, EC 3.2.1.68). Catalysed by isoamylase: glgX_1 (MMOR_06730), glgX_2 (MMOR_36890).
Step 5: Maltodextrin <=> 1-alpha-D-[(1->4)-alpha-D-Glucosyl](n-1)-alpha-D-glucopyranoside (R01824, EC 5.4.99.15). Catalysed by (1->4)-alpha-D-glucan 1-alpha-D-glucosylmutase: treY (MMOR_36900).
Step 6: 1-alpha-D-[(1->4)-alpha-D-Glucosyl](n-1)-alpha-D-glucopyranoside <=> alpha,alpha-Trehalose. 1-alpha-D-[(1->4)-alpha-D-Glucosyl](n-1)-alpha-D-glucopyranoside + H2O <=> alpha,alpha-Trehalose + Maltodextrin (R11256, EC 3.2.1.141). Catalysed by maltooligosyltrehalose trehalohydrolase: treZ (MMOR_36910).

Phenylalanine biosynthesis, chorismate => phenylpyruvate => phenylalanine (module M00024, partly present)
Step 1: Chorismate <=> Prephenate (R01715, EC 5.4.99.5). Catalysed by chorismate mutase: MMOR_16090, MMOR_16150.
Step 2: Prephenate <=> Phenylpyruvate. Prephenate <=> Phenylpyruvate + H2O + CO2 (R01373, EC 4.2.1.51). Catalysed by prephenate dehydratase: pheA (MMOR_07540).
Step 3: Phenylpyruvate <=> L-Phenylalanine. L-Phenylalanine + 2-Oxoglutarate <=> Phenylpyruvate + L-Glutamate (R00694, EC 2.6.1.9). Catalysed by histidinol-phosphate aminotransferase: pat, MMOR_29760, hisC, MMOR_53580.
